Bekaert2010_cattle_inferred_metabolic_network (BioModels MODEL1008120004): Transport reactions (part 4 of 4)
Organism: Bos taurus
231 reactions.

189. ISO_530, EC 1.3.99.3, 1.1.1.35
   Palmitoyl-CoA (n-C16:0CoA)_C37H62N7O17P3S [peroxisome] + pristanoyl coa_C40H68N7O17P3S [peroxisome] + nervonyl coenzyme A_C45H76N7O17P3S [peroxisome] + lignocericyl coenzyme A_C45H78N7O17P3S [peroxisome] + 35 H2O_H2O [peroxisome] + tetracosapentaenoyl coenzyme A, n-3_C45H68N7O17P3S [peroxisome] + stearidonyl coenzyme A_C39H58N7O17P3S [peroxisome] + 25 O2_O2 [peroxisome] + zymosterol intermediate 2_C27H42O [endoplasmicReticulum] + 2 docosa-4,7,10,13,16-pentaenoyl coenzyme A_C43H64N7O17P3S [peroxisome] + arachidyl coenzyme A_C41H70N7O17P3S [peroxisome] + 35 Coenzyme A_C21H32N7O16P3S [peroxisome] + Stearoyl-CoA (n-C18:0CoA)_C39H66N7O17P3S [peroxisome] + 3alpha,7alpha,24-Trihydroxy-5beta-cholestanoyl-CoA [peroxisome] + cervonyl coenzyme A_C43H62N7O17P3S [peroxisome] + adrenyl coenzyme A_C43H66N7O17P3S [peroxisome] + Hexacosanoyl-CoA (n-C26:0CoA)_C47H82N7O17P3S [peroxisome] + 35 Nicotinamide adenine dinucleotide_C21H26N7O14P2 [peroxisome] + Nicotinamide adenine dinucleotide phosphate - reduced_C21H26N7O17P3 [endoplasmicReticulum] + 3alpha,7alpha,12alpha-Trihydroxy-5beta-cholest-24-enoyl-CoA [peroxisome] + timnodonyl coenzyme A_C41H60N7O17P3S [peroxisome] + tetracosahexaenoyl coenzyme A_C45H66N7O17P3S [peroxisome] + 2 H+_H [peroxisome] + tetracosatetraenoyl coenzyme A_C45H70N7O17P3S [peroxisome] + gamma-linolenoyl-CoA_C39H60N7O17P3S [peroxisome] + 2 Nicotinamide adenine dinucleotide phosphate - reduced_C21H26N7O17P3 [peroxisome] + H+_H [endoplasmicReticulum] + tetracosapentaenoyl coenzyme A, n-6_C45H68N7O17P3S [peroxisome] => 4,8 dimethylnonanoyl-CoA_C32H54N7O17P3S [peroxisome] + Palmitoyl-CoA (n-C16:0CoA)_C37H62N7O17P3S [peroxisome] + 2 Nicotinamide adenine dinucleotide phosphate_C21H25N7O17P3 [peroxisome] + lignocericyl coenzyme A_C45H78N7O17P3S [peroxisome] + 3 H2O_H2O [peroxisome] + stearidonyl coenzyme A_C39H58N7O17P3S [peroxisome] + docosa-4,7,10,13,16-pentaenoyl coenzyme A_C43H64N7O17P3S [peroxisome] + 35 Nicotinamide adenine dinucleotide - reduced_C21H27N7O14P2 [peroxisome] + Octadecenoyl-CoA (n-C18:1CoA)_C39H64N7O17P3S [peroxisome] + arachidyl coenzyme A_C41H70N7O17P3S [peroxisome] + Stearoyl-CoA (n-C18:0CoA)_C39H66N7O17P3S [peroxisome] + zymosterol_C27H44O [endoplasmicReticulum] + cervonyl coenzyme A_C43H62N7O17P3S [peroxisome] + adrenyl coenzyme A_C43H66N7O17P3S [peroxisome] + C20:4-CoA_C41H62N7O17P3S [peroxisome] + 23 Hydrogen peroxide_H2O2 [peroxisome] + 3alpha,7alpha,12alpha-Trihydroxy-5beta-24-oxocholestanoyl-CoA [peroxisome] + 2 Propanoyl-CoA_C24H36N7O17P3S [peroxisome] + clupanodonyl CoA_C43H64N7O17P3S [peroxisome] + 3 Octanoyl-CoA (n-C8:0CoA)_C29H46N7O17P3S [peroxisome] + 2 timnodonyl coenzyme A_C41H60N7O17P3S [peroxisome] + 35 H+_H [peroxisome] + Nicotinamide adenine dinucleotide phosphate_C21H25N7O17P3 [endoplasmicReticulum] + 3alpha,7alpha,12alpha,26-Tetrahydroxy-5beta-cholestane [peroxisome] + gamma-linolenoyl-CoA_C39H60N7O17P3S [peroxisome] + 33 Acetyl-CoA_C23H34N7O17P3S [peroxisome]

190. ISO_434, EC 2.3.1.9
   2 Acetyl-CoA_C23H34N7O17P3S [cytosol] + 2 Acetyl-CoA_C23H34N7O17P3S [peroxisome] => Coenzyme A_C21H32N7O16P3S [cytosol] + Coenzyme A_C21H32N7O16P3S [peroxisome] + Acetoacetyl-CoA_C25H36N7O18P3S [cytosol] + Acetoacetyl-CoA_C25H36N7O18P3S [peroxisome]

191. CoA transporter
   Coenzyme A_C21H32N7O16P3S [cytosol] <=> Coenzyme A_C21H32N7O16P3S [mitochondria]

192. ISO_850
   gamma-linolenyl carnitine_C25H43NO4 [cytosol] + lignoceryl carnitine_C31H61NO4 [cytosol] + tetracosapentaenoyl carnitine_C31H51NO4 [cytosol] + dihomo-gamma-linolenyl carnitine_C27H47NO4 [cytosol] + Hexadecenoyl carnitine_C23H43NO4 [cytosol] + octadecenoyl carnitine_C25H47NO4 [cytosol] + trans-Hexadec-2-enoyl carnitine_C23H43NO4 [cytosol] + Adrenyl carnitine_C29H49NO4 [cytosol] + L-Palmitoylcarnitine_C23H45NO4 [cytosol] + R total carnitine_CO2FULLRC7H14NO2 [cytosol] + alpha-linolenyl carnitine_C25H43NO4 [cytosol] + tetradecanoyl carnitine_C21H41NO4 [cytosol] + Timnodonyl carnitine_C27H43NO4 [cytosol] + pendtadenoyl carnitine_C22H43NO4 [cytosol] + Elaidic carnitine_C25H47NO4 [cytosol] + O-Acetylcarnitine_C9H17NO4 [cytosol] + Eicosatetranoyl carnitine_C27H45NO4 [cytosol] + stearoylcarnitine_C25H49NO4 [cytosol] + R total 2 carnitine_CO2FULLR2C7H14NO2 [cytosol] + clupanodonyl carnitine_C29H47NO4 [cytosol] + arachidyl carnitine_C27H53NO4 [cytosol] + L-Carnitine_C7H15NO3 [mitochondria] + tetracosapentaenoyl carnitine_C31H51NO4 [cytosol] + docosa-4,7,10,13,16-pentaenoyl carnitine_C29H47NO4 [cytosol] + R total 3 carnitine_CO2FULLR3C7H14NO2 [cytosol] + Nervonyl carnitine_C31H59NO4 [cytosol] + Vaccenyl carnitine_C25H47NO4 [cytosol] + Linoelaidyl carnitine_C25H45NO4 [cytosol] + stearidonyl carnitine_C25H41NO4 [cytosol] + hexacosanoyl carnitine_C33H65NO4 [cytosol] + Linoleyl carnitine_C25H45NO4 [cytosol] + Tetracosatetraenoyl carnitine_C31H53NO4 [cytosol] + heptadecanoyl carnitine_C24H47NO4 [cytosol] => R total carnitine_CO2FULLRC7H14NO2 [mitochondria] + arachidyl carnitine_C27H53NO4 [mitochondria] + Linoelaidyl carnitine_C25H45NO4 [mitochondria] + Timnodonyl carnitine_C27H43NO4 [mitochondria] + gamma-linolenyl carnitine_C25H43NO4 [mitochondria] + R total 2 carnitine_CO2FULLR2C7H14NO2 [mitochondria] + Elaidic carnitine_C25H47NO4 [mitochondria] + stearoylcarnitine_C25H49NO4 [mitochondria] + Hexadecenoyl carnitine_C23H43NO4 [mitochondria] + heptadecanoyl carnitine_C24H47NO4 [mitochondria] + hexacosanoyl carnitine_C33H65NO4 [mitochondria] + clupanodonyl carnitine_C29H47NO4 [mitochondria] + Nervonyl carnitine_C31H59NO4 [mitochondria] + Adrenyl carnitine_C29H49NO4 [mitochondria] + Eicosatetranoyl carnitine_C27H45NO4 [mitochondria] + L-Carnitine_C7H15NO3 [cytosol] + L-Palmitoylcarnitine_C23H45NO4 [mitochondria] + O-Acetylcarnitine_C9H17NO4 [mitochondria] + tetracosapentaenoyl carnitine_C31H51NO4 [mitochondria] + stearidonyl carnitine_C25H41NO4 [mitochondria] + lignoceryl carnitine_C31H61NO4 [mitochondria] + pendtadenoyl carnitine_C22H43NO4 [mitochondria] + tetradecanoyl carnitine_C21H41NO4 [mitochondria] + R total 3 carnitine_CO2FULLR3C7H14NO2 [mitochondria] + docosa-4,7,10,13,16-pentaenoyl carnitine_C29H47NO4 [mitochondria] + alpha-linolenyl carnitine_C25H43NO4 [mitochondria] + tetracosapentaenoyl carnitine_C31H51NO4 [mitochondria] + octadecenoyl carnitine_C25H47NO4 [mitochondria] + Tetracosatetraenoyl carnitine_C31H53NO4 [mitochondria] + dihomo-gamma-linolenyl carnitine_C27H47NO4 [mitochondria] + Linoleyl carnitine_C25H45NO4 [mitochondria] + Vaccenyl carnitine_C25H47NO4 [mitochondria] + trans-Hexadec-2-enoyl carnitine_C23H43NO4 [mitochondria]

193. ISO_65, EC 1.3.99.5, 2.4.1.133
   Xyl-L-Ser (protein)_C5H9O4X [GolgiApparatus] + 2 Nicotinamide adenine dinucleotide phosphate - reduced_C21H26N7O17P3 [endoplasmicReticulum] + Testosterone_C19H28O2 [endoplasmicReticulum] + Androstenedione_C19H26O2 [endoplasmicReticulum] + UDPgalactose_C15H22N2O17P2 [GolgiApparatus] + 2 H+_H [endoplasmicReticulum] => UDP_C9H11N2O12P2 [GolgiApparatus] + H+_H [GolgiApparatus] + Gal-Xyl-L-Ser (protein)_C11H19O9X [GolgiApparatus] + androstanedione_C19H28O2 [endoplasmicReticulum] + 2 Nicotinamide adenine dinucleotide phosphate_C21H25N7O17P3 [endoplasmicReticulum] + 5alpha-Dihydrotestosterone [endoplasmicReticulum]

194. ISO_532, EC 3.2.1.14
   chitin_C24H41N3O16 [cytosol] + 2 H2O_H2O [extraorganism] + 2 H2O_H2O [cytosol] + chitin_C24H41N3O16 [extraorganism] => 3 N-Acetyl-D-glucosamine_C8H15NO6 [cytosol] + 3 N-Acetyl-D-glucosamine_C8H15NO6 [extraorganism]

195. ISO_707, EC 3.1.4.17
   3',5'-Cyclic GMP_C10H11N5O7P [cytosol] + H2O_H2O [cytosol] + H2O_H2O [nucleus] + 3',5'-Cyclic GMP_C10H11N5O7P [nucleus] => GMP_C10H12N5O8P [cytosol] + H+_H [nucleus] + GMP_C10H12N5O8P [nucleus] + H+_H [cytosol]

196. ISO_371
   cAMP_C10H11N5O6P [cytosol] + 2 ATP_C10H12N5O13P3 [cytosol] + 3',5'-Cyclic GMP_C10H11N5O7P [cytosol] + 2 H2O_H2O [cytosol] => 2 Phosphate_HO4P [cytosol] + cAMP_C10H11N5O6P [extraorganism] + 2 ADP_C10H12N5O10P2 [cytosol] + 2 H+_H [cytosol] + 3',5'-Cyclic GMP_C10H11N5O7P [extraorganism]

197. ISO_345, EC 1.8.3.1, 3.2.1.113
   2 (alpha-D-mannosyl)7-beta-D-mannosyl-diacetylchitobiosyl-L-asparagine, isoform B (protein)_C64H107N2O50X [GolgiApparatus] + (alpha-D-mannosyl)5-beta-D-mannosyl-diacetylchitobiosyl-L-asparagine (protein)_C52H87N2O40X [GolgiApparatus] + (alpha-D-mannosyl)5-beta-D-mannosyl-diacetylchitobiosyl-L-asparagine (protein)_C52H87N2O40X [GolgiApparatus] + (alpha-D-mannosyl)7-beta-D-mannosyl-diacetylchitobiosyl-L-asparagine, isoform C (protein)_C64H107N2O50X [GolgiApparatus] + 13 H2O_H2O [GolgiApparatus] + (alpha-D-mannosyl)6-beta-D-mannosyl-diacetylchitobiosyl-L-asparagine (protein)_C58H97N2O45X [GolgiApparatus] + (alpha-D-mannosyl)6-beta-D-mannosyl-diacetylchitobiosyl-L-asparagine (protein)_C58H97N2O45X [GolgiApparatus] + 2 Ferricytochrome c_C42H54FeN8O6S2 [mitochondria] + (alpha-D-mannosyl)7-beta-D-mannosyl-diacetylchitobiosyl-L-asparagine, isoform A (protein)_C64H107N2O50X [GolgiApparatus] + 2 (alpha-D-mannosyl)6-beta-D-mannosyl-diacetylchitobiosyl-L-asparagine (protein)_C58H97N2O45X [GolgiApparatus] + Sulfite_O3S [cytosol] + 2 (alpha-D-mannosyl)8-beta-D-mannosyl-diacetylchitobiosyl-L-asparagine (protein)_C70H117N2O55X [GolgiApparatus] + (alpha-D-mannosyl)5-beta-D-mannosyl-diacetylchitobiosyl-L-asparagine (protein)_C52H87N2O40X [GolgiApparatus] + H2O_H2O [cytosol] => 3 (alpha-D-mannosyl)4-beta-D-mannosyl-diacetylchitobiosyl-L-asparagine (protein)_C46H77N2O35X [GolgiApparatus] + 2 Ferrocytochrome C_C42H54FeN8O6S2 [mitochondria] + (alpha-D-mannosyl)5-beta-D-mannosyl-diacetylchitobiosyl-L-asparagine (protein)_C52H87N2O40X [GolgiApparatus] + (alpha-D-mannosyl)5-beta-D-mannosyl-diacetylchitobiosyl-L-asparagine (protein)_C52H87N2O40X [GolgiApparatus] + (alpha-D-mannosyl)7-beta-D-mannosyl-diacetylchitobiosyl-L-asparagine, isoform C (protein)_C64H107N2O50X [GolgiApparatus] + (alpha-D-mannosyl)6-beta-D-mannosyl-diacetylchitobiosyl-L-asparagine (protein)_C58H97N2O45X [GolgiApparatus] + 2 (alpha-D-mannosyl)6-beta-D-mannosyl-diacetylchitobiosyl-L-asparagine (protein)_C58H97N2O45X [GolgiApparatus] + Sulfate_O4S [cytosol] + (alpha-D-mannosyl)7-beta-D-mannosyl-diacetylchitobiosyl-L-asparagine, isoform A (protein)_C64H107N2O50X [GolgiApparatus] + (alpha-D-mannosyl)6-beta-D-mannosyl-diacetylchitobiosyl-L-asparagine (protein)_C58H97N2O45X [GolgiApparatus] + 13 D-Mannose_C6H12O6 [GolgiApparatus] + 2 (alpha-D-mannosyl)5-beta-D-mannosyl-diacetylchitobiosyl-L-asparagine (protein)_C52H87N2O40X [GolgiApparatus] + 2 H+_H [cytosol]

198. ISO_252
   5alpha-Dihydrotestosterone glucuronide_C25H38O8 [cytosol] + 5 ATP_C10H12N5O13P3 [cytosol] + Etiocholan-3alpha-ol-17-one 3-glucuronide_C25H38O8 [cytosol] + testosterone glucuronide_C25H36O8 [cytosol] + 16-Glucuronide-estriol [cytosol] + androsterone glucuronide_C25H38O8 [cytosol] + 5 H2O_H2O [cytosol] => 16-Glucuronide-estriol [extraorganism] + 5alpha-Dihydrotestosterone glucuronide_C25H38O8 [extraorganism] + Etiocholan-3alpha-ol-17-one 3-glucuronide_C25H38O8 [extraorganism] + 5 Phosphate_HO4P [cytosol] + testosterone glucuronide_C25H36O8 [extraorganism] + 5 ADP_C10H12N5O10P2 [cytosol] + androsterone glucuronide_C25H38O8 [extraorganism] + 5 H+_H [cytosol]

199. ISO_848, EC 3.2.1.45
   glucocerebroside (homo sapiens)_C24H46NO7FULLRCO [cytosol] + H2O_H2O [lysosome] + H2O_H2O [cytosol] + glucocerebroside (homo sapiens)_C24H46NO7FULLRCO [lysosome] => ceramide (homo sapiens)_C18H36NO2FULLRCO [lysosome] + D-Glucose_C6H12O6 [lysosome] + ceramide (homo sapiens)_C18H36NO2FULLRCO [cytosol] + D-Glucose_C6H12O6 [cytosol]

200. ISO_361
   2 glucocerebroside (homo sapiens)_C24H46NO7FULLRCO [cytosol] + 2 ceramide (homo sapiens)_C18H36NO2FULLRCO [cytosol] <=> ceramide (homo sapiens)_C18H36NO2FULLRCO [endoplasmicReticulum] + glucocerebroside (homo sapiens)_C24H46NO7FULLRCO [GolgiApparatus] + ceramide (homo sapiens)_C18H36NO2FULLRCO [GolgiApparatus] + glucocerebroside (homo sapiens)_C24H46NO7FULLRCO [endoplasmicReticulum]

201. ISO_260
   L-Lactate_C3H5O3 [cytosol] => L-Lactate_C3H5O3 [mitochondria]

202. Urea transport via facilitate diffusion
   Urea_CH4N2O [extraorganism] <=> Urea_CH4N2O [cytosol]

203. ISO_564, EC 2.7.1.30
   ATP_C10H12N5O13P3 [cytosol] + Glycerol_C3H8O3 [mitochondria] + ATP_C10H12N5O13P3 [mitochondria] + Glycerol_C3H8O3 [cytosol] => Glycerol 3-phosphate_C3H7O6P [mitochondria] + ADP_C10H12N5O10P2 [mitochondria] + ADP_C10H12N5O10P2 [cytosol] + Glycerol 3-phosphate_C3H7O6P [cytosol] + H+_H [cytosol] + H+_H [mitochondria]

204. ISO_430, EC 2.3.1.15
   Glycerol 3-phosphate_C3H7O6P [mitochondria] + Glycerol 3-phosphate_C3H7O6P [cytosol] + R total Coenzyme A_CO2FULLRC21H31N7O15P3S [mitochondria] + R total Coenzyme A_CO2FULLRC21H31N7O15P3S [cytosol] => lysophosphatidic acid (homo sapiens)_C3H6O5PFULLRCO2 [cytosol] + Coenzyme A_C21H32N7O16P3S [cytosol] + Coenzyme A_C21H32N7O16P3S [mitochondria] + lysophosphatidic acid (homo sapiens)_C3H6O5PFULLRCO2 [mitochondria]

205. glycerol-3-phosphate dehydrogenase (FAD), mitochondrial, EC 1.1.99.5
   Glycerol 3-phosphate_C3H7O6P [cytosol] + Flavin adenine dinucleotide oxidized_C27H31N9O15P2 [mitochondria] => Flavin adenine dinucleotide reduced_C27H33N9O15P2 [mitochondria] + Dihydroxyacetone phosphate_C3H5O6P [cytosol]

206. ISO_401, EC 2.3.1.42
   Dihydroxyacetone phosphate_C3H5O6P [cytosol] + R total Coenzyme A_CO2FULLRC21H31N7O15P3S [cytosol] + R total Coenzyme A_CO2FULLRC21H31N7O15P3S [peroxisome] + Dihydroxyacetone phosphate_C3H5O6P [peroxisome] => Coenzyme A_C21H32N7O16P3S [cytosol] + Coenzyme A_C21H32N7O16P3S [peroxisome] + acyl-dihydroxyacetone phosphate_C3H4O6PFULLRCO [cytosol] + acyl-dihydroxyacetone phosphate_C3H4O6PFULLRCO [peroxisome]

207. gamma-glutamylcyclotransferase, EC 2.3.2.4
   5-L-Glutamyl-L-alanine [extraorganism] => 5-Oxoproline [cytosol] + L-Alanine_C3H7NO2 [cytosol]

208. ISO_631
   L-Thyroxine_C15H11I4NO4 [extraorganism] + Triiodothyronine_C15H12I3NO4 [extraorganism] <=> L-Thyroxine_C15H11I4NO4 [cytosol] + Triiodothyronine_C15H12I3NO4 [cytosol]

209. ISO_823
   Thiamin triphosphate_C12H16N4O10P3S [cytosol] + 3 hydroxide ion_HO [extraorganism] => Thiamin triphosphate_C12H16N4O10P3S [extraorganism] + 3 hydroxide ion_HO [cytosol]

210. ISO_341, EC 2.7.7.43
   CTP_C9H12N3O14P3 [nucleus] + N-Acetylneuraminate_C11H18NO9 [cytosol] + N-Acetylneuraminate_C11H18NO9 [nucleus] + CTP_C9H12N3O14P3 [cytosol] => CMP-N-acetylneuraminate_C20H29N4O16P [cytosol] + Diphosphate_HO7P2 [nucleus] + CMP-N-acetylneuraminate_C20H29N4O16P [nucleus] + Diphosphate_HO7P2 [cytosol]

211. CMP-Sia Golgi transport via CMP antiport
   CMP-N-acetylneuraminate_C20H29N4O16P [cytosol] + CMP_C9H12N3O8P [GolgiApparatus] <=> CMP_C9H12N3O8P [cytosol] + CMP-N-acetylneuraminate_C20H29N4O16P [GolgiApparatus]

212. ISO_527, EC 2.7.1.137
   phosphatidylinositol (homo sapiens)_C9H16O9PFULLRCO2FULLR2CO2 [cytosol] + 1-Phosphatidyl-1D-myo-inositol 4-phosphate (Homo sapiens)_C9H15O12P2FULLRCO2FULLR2CO2 [cytosol] + 1-Phosphatidyl-1D-myo-inositol 5-phosphate (Homo sapiens)_C9H15O12P2FULLRCO2FULLR2CO2 [cytosol] + phosphatidylinositol (homo sapiens)_C9H16O9PFULLRCO2FULLR2CO2 [endoplasmicReticulum] + 1-Phosphatidyl-1D-myo-inositol 5-phosphate (Homo sapiens)_C9H15O12P2FULLRCO2FULLR2CO2 [endoplasmicReticulum] + 3 ATP_C10H12N5O13P3 [cytosol] + 1-Phosphatidyl-1D-myo-inositol 4-phosphate (Homo sapiens)_C9H15O12P2FULLRCO2FULLR2CO2 [endoplasmicReticulum] + 3 ATP_C10H12N5O13P3 [endoplasmicReticulum] => phosphatidylinositol-3,4-bisphosphate (Homo sapiens)_C9H14O15P3FULLRCO2FULLR2CO2 [cytosol] + 3 ADP_C10H12N5O10P2 [cytosol] + phosphatidylinositol-3,5-bisphosphate (Homo sapiens)_C9H14O15P3FULLRCO2FULLR2CO2 [endoplasmicReticulum] + 3 ADP_C10H12N5O10P2 [endoplasmicReticulum] + 1-Phosphatidyl-1D-myo-inositol 3-phosphate (Homo sapiens)_C9H15O12P2FULLRCO2FULLR2CO2 [cytosol] + phosphatidylinositol-3,5-bisphosphate (Homo sapiens)_C9H14O15P3FULLRCO2FULLR2CO2 [cytosol] + phosphatidylinositol-3,4-bisphosphate (Homo sapiens)_C9H14O15P3FULLRCO2FULLR2CO2 [endoplasmicReticulum] + 1-Phosphatidyl-1D-myo-inositol 3-phosphate (Homo sapiens)_C9H15O12P2FULLRCO2FULLR2CO2 [endoplasmicReticulum] + 3 H+_H [endoplasmicReticulum] + 3 H+_H [cytosol]

213. dihydoorotic acid dehydrogenase (quinone10)
   (S)-Dihydroorotate_C5H5N2O4 [cytosol] + Ubiquinone-10_C59H90O4 [mitochondria] => Ubiquinol-10_C59H92O4 [mitochondria] + Orotate_C5H3N2O4 [cytosol]

214. _3'-Phosphoadenylyl sufate Golgi transport
   3'-Phosphoadenylyl sulfate_C10H11N5O13P2S [cytosol] <=> 3'-Phosphoadenylyl sulfate_C10H11N5O13P2S [GolgiApparatus]

215. ISO_661, EC 2.5.1.17
   Cob(II)alamin_C62H92CoN13O14P [cytosol] => Cob(II)alamin_C62H92CoN13O14P [mitochondria]

216. ISO_581, EC 1.1.1.42
   Nicotinamide adenine dinucleotide phosphate_C21H25N7O17P3 [peroxisome] + Nicotinamide adenine dinucleotide phosphate_C21H25N7O17P3 [cytosol] + Isocitrate_C6H5O7 [peroxisome] + Isocitrate_C6H5O7 [cytosol] => 2-Oxoglutarate [cytosol] + CO2_CO2 [peroxisome] + 2-Oxoglutarate [peroxisome] + CO2_CO2 [cytosol] + Nicotinamide adenine dinucleotide phosphate - reduced_C21H26N7O17P3 [peroxisome] + Nicotinamide adenine dinucleotide phosphate - reduced_C21H26N7O17P3 [cytosol]

217. UDP-Glc Golgi transport via CMP antiport
   UDPglucose_C15H22N2O17P2 [cytosol] + UMP_C9H11N2O9P [GolgiApparatus] <=> UMP_C9H11N2O9P [cytosol] + UDPglucose_C15H22N2O17P2 [GolgiApparatus]

218. ISO_502
   UDPglucose_C15H22N2O17P2 [cytosol] + UDP-N-acetyl-D-glucosamine_C17H25N3O17P2 [cytosol] + 2 UMP_C9H11N2O9P [GolgiApparatus] <=> 2 UMP_C9H11N2O9P [cytosol] + UDP-N-acetyl-D-glucosamine_C17H25N3O17P2 [GolgiApparatus] + UDPglucose_C15H22N2O17P2 [GolgiApparatus]

219. ISO_567, EC 2.4.1.144
   10-formyltetrahydrofolate-[Glu](7) [extraorganism] + 10-formyltetrahydrofolate-[Glu](6) [extraorganism] + ((N-acetyl-D-glucosaminyl)2-(alpha-D-mannosyl)2-beta-D-mannosyl-diacetylchitobiosyl)-L-asparagine (protein)_C50H83N4O35X [GolgiApparatus] + heptaglutamyl folate (DHF)_C49H55N13O24 [lysosome] + 10-formyltetrahydrofolate-[Glu](5) [extraorganism] + hexaglutamyl folate (THF)_C44H51N12O21 [extraorganism] + UDP-N-acetyl-D-glucosamine_C17H25N3O17P2 [GolgiApparatus] + pentaglutamyl folate (DHF)_C39H43N11O18 [extraorganism] + 10-formyltetrahydrofolate-[Glu](6) [lysosome] + pentaglutamyl folate (DHF)_C39H43N11O18 [lysosome] + pentaglutamyl folate (THF)_C39H45N11O18 [lysosome] + 18 H2O_H2O [extraorganism] + 10-formyltetrahydrofolate-[Glu](5) [lysosome] + haxglutamyl folate (DHF)_C44H49N12O21 [extraorganism] + 18 H2O_H2O [lysosome] + heptaglutamyl folate (THF)_C49H57N13O24 [lysosome] + haxglutamyl folate (DHF)_C44H49N12O21 [lysosome] + pentaglutamyl folate (THF)_C39H45N11O18 [extraorganism] + heptaglutamyl folate (THF)_C49H57N13O24 [extraorganism] + hexaglutamyl folate (THF)_C44H51N12O21 [lysosome] + 10-formyltetrahydrofolate-[Glu](7) [lysosome] + heptaglutamyl folate (DHF)_C49H55N13O24 [extraorganism] => 10-formyltetrahydrofolate-[Glu](6) [extraorganism] + 10-Formyltetrahydrofolate [lysosome] + 10-formyltetrahydrofolate-[Glu](5) [extraorganism] + 18 L-Glutamate_C5H8NO4 [lysosome] + hexaglutamyl folate (THF)_C44H51N12O21 [extraorganism] + UDP_C9H11N2O12P2 [GolgiApparatus] + N-Acetyl-beta-D-glucosaminyl-1,2-alpha-D-mannosyl-1,3-(N-acetyl-beta-D-glucosaminyl-1,2-alpha-D-mannosyl-1,6)-(N-acetyl-beta-D-glucosaminyl-1,4)-beta-D-mannosyl-1,4-N-acetyl-beta-D-glucosaminyl-R_C58H96N5O40X [GolgiApparatus] + H+_H [GolgiApparatus] + pentaglutamyl folate (DHF)_C39H43N11O18 [extraorganism] + 10-formyltetrahydrofolate-[Glu](6) [lysosome] + pentaglutamyl folate (DHF)_C39H43N11O18 [lysosome] + pentaglutamyl folate (THF)_C39H45N11O18 [lysosome] + 7,8-Dihydrofolate [extraorganism] + 10-formyltetrahydrofolate-[Glu](5) [lysosome] + haxglutamyl folate (DHF)_C44H49N12O21 [extraorganism] + haxglutamyl folate (DHF)_C44H49N12O21 [lysosome] + pentaglutamyl folate (THF)_C39H45N11O18 [extraorganism] + 5,6,7,8-Tetrahydrofolate [lysosome] + 18 L-Glutamate_C5H8NO4 [extraorganism] + hexaglutamyl folate (THF)_C44H51N12O21 [lysosome] + 5,6,7,8-Tetrahydrofolate [extraorganism] + 10-Formyltetrahydrofolate [extraorganism] + 7,8-Dihydrofolate [lysosome]

220. ISO_667, EC 2.5.1.10, 2.4.1.155, 2.5.1.29, 2.5.1.1
   Geranyl diphosphate_C10H17O7P2 [cytosol] + Farnesyl diphosphate_C15H25O7P2 [cytosol] + UDP-N-acetyl-D-glucosamine_C17H25N3O17P2 [GolgiApparatus] + Dimethylallyl diphosphate_C5H9O7P2 [cytosol] + ((N-acetyl-D-glucosaminyl)3-(alpha-D-mannosyl)2-beta-D-mannosyl-diacetylchitobiosyl)-L-asparagine (protein)_C58H96N5O40X [GolgiApparatus] + 3 Isopentenyl diphosphate_C5H9O7P2 [cytosol] => Geranyl diphosphate_C10H17O7P2 [cytosol] + Farnesyl diphosphate_C15H25O7P2 [cytosol] + UDP_C9H11N2O12P2 [GolgiApparatus] + ((N-acetyl-D-glucosaminyl)4-(alpha-D-mannosyl)2-beta-D-mannosyl-diacetylchitobiosyl)-L-asparagine (protein)_C66H109N6O45X [GolgiApparatus] + H+_H [GolgiApparatus] + Geranylgeranyl diphosphate_C20H33O7P2 [cytosol] + 3 Diphosphate_HO7P2 [cytosol]

221. ISO_935
   UDPglucose_C15H22N2O17P2 [cytosol] + UDP-D-xylose_C14H20N2O16P2 [cytosol] + 2 UMP_C9H11N2O9P [GolgiApparatus] <=> UDP-D-xylose_C14H20N2O16P2 [GolgiApparatus] + 2 UMP_C9H11N2O9P [cytosol] + UDPglucose_C15H22N2O17P2 [GolgiApparatus]

222. ISO_240
   UDPgalactose_C15H22N2O17P2 [cytosol] + 2 UMP_C9H11N2O9P [GolgiApparatus] + UDP-N-acetyl-D-galactosamine_C17H25N3O17P2 [cytosol] <=> 2 UMP_C9H11N2O9P [cytosol] + UDP-N-acetyl-D-galactosamine_C17H25N3O17P2 [GolgiApparatus] + UDPgalactose_C15H22N2O17P2 [GolgiApparatus]

223. ISO_397
   UMP_C9H11N2O9P [cytosol] + UMP_C9H11N2O9P [endoplasmicReticulum] + UDP-D-glucuronate_C15H19N2O18P2 [endoplasmicReticulum] + UDP-N-acetyl-D-galactosamine_C17H25N3O17P2 [cytosol] <=> UMP_C9H11N2O9P [cytosol] + UMP_C9H11N2O9P [endoplasmicReticulum] + UDP-N-acetyl-D-galactosamine_C17H25N3O17P2 [endoplasmicReticulum] + UDP-D-glucuronate_C15H19N2O18P2 [cytosol]

224. ISO_247, EC 2.4.1.212
   hyaluronan biosynthesis, precursor 1_C14H20NO11 [extraorganism] + 2 UDP-N-acetyl-D-glucosamine_C17H25N3O17P2 [cytosol] + 2 UDP-D-glucuronate_C15H19N2O18P2 [cytosol] => hyaluronan biosynthesis, precursor 1_C14H20NO11 [extraorganism] + hyaluronan_C28H40N2O22 [extraorganism] + 4 UDP_C9H11N2O12P2 [cytosol] + 4 H+_H [cytosol]

225. _5-Methyltetrahydrofolate transport via receptor binding and protolysis
   5-Methyltetrahydrofolate [extraorganism] <=> 5-Methyltetrahydrofolate [cytosol]

226. ISO_827
   Thymidine_C10H14N2O5 [extraorganism] => Thymidine_C10H14N2O5 [cytosol]

227. heme transport
   Protoheme_C34H30FeN4O4 [extraorganism] => Protoheme_C34H30FeN4O4 [cytosol]

228. ISO_248
   sphingomyelin (homo sapiens)_C23H48N2O5PFULLRCO [GolgiApparatus] + sphingomyelin (homo sapiens)_C23H48N2O5PFULLRCO [lysosome] + H2O_H2O [GolgiApparatus] + H2O_H2O [lysosome] => H+_H [GolgiApparatus] + H+_H [lysosome] + ceramide (homo sapiens)_C18H36NO2FULLRCO [lysosome] + Choline phosphate_C5H13NO4P [GolgiApparatus] + Choline phosphate_C5H13NO4P [lysosome] + ceramide (homo sapiens)_C18H36NO2FULLRCO [GolgiApparatus]

229. ISO_408, EC 4.1.3.4
   Hydroxymethylglutaryl-CoA_C27H39N7O20P3S [mitochondria] + Hydroxymethylglutaryl-CoA_C27H39N7O20P3S [peroxisome] => Acetoacetate_C4H5O3 [mitochondria] + Acetyl-CoA_C23H34N7O17P3S [mitochondria] + Acetoacetate_C4H5O3 [peroxisome] + Acetyl-CoA_C23H34N7O17P3S [peroxisome]

230. ISO_356
   Thymidine_C10H14N2O5 [extraorganism] => Thymidine_C10H14N2O5 [cytosol]

231. ISO_7, EC 3.2.2.5, 3.2.2.6
   Nicotinamide adenine dinucleotide phosphate_C21H25N7O17P3 [extraorganism] + 2 H2O_H2O [extraorganism] + ADPribose_C15H21N5O14P2 [extraorganism] + Nicotinamide adenine dinucleotide_C21H26N7O14P2 [extraorganism] => ADPribose_C15H21N5O14P2 [cytosol] + 2 H+_H [extraorganism] + ADPribose_C15H21N5O14P2 [extraorganism] + 2 Nicotinamide_C6H6N2O [extraorganism] + ADPribose 2'-phosphate_C15H20N5O17P3 [extraorganism]